FUCDEGRA-NP in an organism or community that the file does not name
Subsystem of agita_genomic (mishakula-group/Dechloromonas_agitata_GSM), a genome-scale metabolic model of an organism or community that the file does not name. It holds 6 reactions and 2 genes.

1. 1,2-Ethanediol:NAD+ oxidoreductase (rxn01305_c0), EC 1.1.1.77
   NAD-c0 + 1,2-Ethanediol ⇌ H+-c0 + NADH-c0 + Glycolaldehyde-c0  (cytosol)
   Genes: NZ_KI912532_1_1578442_1579611

2. Propane-1,2-diol:NAD+ oxidoreductase (rxn01615_c0), EC 1.1.1.77
   NAD-c0 + 1,2-Propanediol ⇌ H+-c0 + NADH-c0 + L-Lactaldehyde-c0  (cytosol)
   Genes: NZ_KI912532_1_1578442_1579611

3. (R)-Propane-1,2-diol:NAD+ oxidoreductase (ALCD21_D), EC 1.1.1.77
   NAD-c0 + (R)-1,2-Propanediol-c0 ⇌ H+-c0 + NADH-c0 + D-Lactaldehyde-c0  (cytosol)
   Genes: NZ_KI912532_1_1578442_1579611

4. L-Rhamnofuranose:NAD+ 1-oxidoreductase (rxn02770_c0), EC 1.1.1.173
   NAD-c0 + L-Rhamnofuranose ⇌ H+-c0 + NADH-c0 + L-Rhamno-1,4-lactone  (cytosol)
   Genes: NZ_KI912532_1_225736_224972

5. L-fucose:NAD+ 1-oxidoreductase (rxn14044_c0), EC 1.1.1.173
   NAD-c0 + L-Fucose ⇌ H+-c0 + NADH-c0 + L-Fucono-1,5-lactone  (cytosol)
   Genes: NZ_KI912532_1_225736_224972

6. (S)-Propane-1,2-diol:NAD+ oxidoreductase (rxn15317_c0), EC 1.1.1.77
   NAD-c0 + (S)-Propane-1,2-diol-c0 ⇌ H+-c0 + NADH-c0 + L-Lactaldehyde-c0  (cytosol)
   Genes: NZ_KI912532_1_1578442_1579611